A KEGG organism pathway
Organism: Chloroflexus aurantiacus Y-400-fl (Prokaryotes > Bacteria > Chloroflexota > Chloroflexus) (part 1 of 3)
Projected from a reference pathway through KEGG orthologs, so not all of it need apply to this organism.

[Reaction sequence 1]
1. 5-Phospho-alpha-D-ribose 1-diphosphate <=> 1-(5-Phospho-D-ribosyl)-ATP. 1-(5-Phospho-D-ribosyl)-ATP + Diphosphate <=> ATP + 5-Phospho-alpha-D-ribose 1-diphosphate (R01071, EC 2.4.2.17). Catalysed by ATP phosphoribosyltransferase: Chy400_1383.
2. 1-(5-Phospho-D-ribosyl)-ATP <=> Phosphoribosyl-AMP. 1-(5-Phospho-D-ribosyl)-ATP + H2O <=> Phosphoribosyl-AMP + Diphosphate (R04035, EC 3.6.1.31). Catalysed by phosphoribosyl-AMP cyclohydrolase / phosphoribosyl-ATP pyrophosphohydrolase: Chy400_2218.
3. Phosphoribosyl-AMP <=> 5-(5-Phospho-D-ribosylaminoformimino)-1-(5-phosphoribosyl)-imidazole-4-carboxamide. Phosphoribosyl-AMP + H2O <=> 5-(5-Phospho-D-ribosylaminoformimino)-1-(5-phosphoribosyl)-imidazole-4-carboxamide (R04037, EC 3.5.4.19). Catalysed by phosphoribosyl-AMP cyclohydrolase / phosphoribosyl-ATP pyrophosphohydrolase: Chy400_2218.
4. 5-(5-Phospho-D-ribosylaminoformimino)-1-(5-phosphoribosyl)-imidazole-4-carboxamide <=> N-(5'-Phospho-D-1'-ribulosylformimino)-5-amino-1-(5''-phospho-D-ribosyl)-4-imidazolecarboxamide (R04640, EC 5.3.1.16). Catalysed by phosphoribosylformimino-5-aminoimidazole carboxamide ribotide isomerase: Chy400_0371.
5. N-(5'-Phospho-D-1'-ribulosylformimino)-5-amino-1-(5''-phospho-D-ribosyl)-4-imidazolecarboxamide <=> D-erythro-1-(Imidazol-4-yl)glycerol 3-phosphate. N-(5'-Phospho-D-1'-ribulosylformimino)-5-amino-1-(5''-phospho-D-ribosyl)-4-imidazolecarboxamide + L-Glutamine <=> D-erythro-1-(Imidazol-4-yl)glycerol 3-phosphate + 1-(5'-Phosphoribosyl)-5-amino-4-imidazolecarboxamide + L-Glutamate (R04558, EC 4.3.2.10). Catalysed by imidazole glycerol-phosphate synthase subunit HisF: Chy400_1978; imidazole glycerol-phosphate synthase subunit HisH: Chy400_0370.
6. D-erythro-1-(Imidazol-4-yl)glycerol 3-phosphate <=> 3-(Imidazol-4-yl)-2-oxopropyl phosphate. D-erythro-1-(Imidazol-4-yl)glycerol 3-phosphate <=> 3-(Imidazol-4-yl)-2-oxopropyl phosphate + H2O (R03457, EC 4.2.1.19). Catalysed by imidazoleglycerol-phosphate dehydratase: Chy400_2089.
7. 3-(Imidazol-4-yl)-2-oxopropyl phosphate <=> L-Histidinol phosphate. L-Histidinol phosphate + 2-Oxoglutarate <=> 3-(Imidazol-4-yl)-2-oxopropyl phosphate + L-Glutamate (R03243, EC 2.6.1.9). Catalysed by histidinol-phosphate aminotransferase: Chy400_1283, Chy400_2086.
8. L-Histidinol phosphate <=> L-Histidinol. L-Histidinol phosphate + H2O <=> L-Histidinol + Orthophosphate (R03013, EC 3.1.3.15). Catalysed by histidinol-phosphatase: Chy400_2087.
9. L-Histidinol <=> L-Histidinal. L-Histidinol + NAD+ <=> L-Histidinal + NADH + H+ (R03012, EC 1.1.1.23). Catalysed by histidinol dehydrogenase: Chy400_2911.
10. L-Histidinal <=> L-Histidine. L-Histidinal + H2O + NAD+ <=> L-Histidine + NADH + H+ (R01163, EC 1.1.1.23). Catalysed by histidinol dehydrogenase: Chy400_2911.

[Reaction sequence 2 (genes listed for only part of it)]
1. Geranylgeranyl diphosphate <=> Prephytoene diphosphate. 2 Geranylgeranyl diphosphate <=> Diphosphate + Prephytoene diphosphate (R02065, EC 2.5.1.32). Catalysed by 15-cis-phytoene synthase: Chy400_2901.
2. Prephytoene diphosphate <=> 15-cis-Phytoene. Prephytoene diphosphate <=> Diphosphate + 15-cis-Phytoene (R04218, EC 2.5.1.32). Catalysed by 15-cis-phytoene synthase: Chy400_2901.
3. 15-cis-Phytoene <=> 15,9'-dicis-Phytofluene. 15-cis-Phytoene + Plastoquinone <=> 15,9'-dicis-Phytofluene + Plastoquinol (R09653, EC 1.3.5.5). Catalysed by 15-cis-phytoene desaturase: Chy400_2535.
4. 15,9'-dicis-Phytofluene <=> 9,15,9'-tricis-zeta-Carotene. 15,9'-dicis-Phytofluene + Plastoquinone <=> 9,15,9'-tricis-zeta-Carotene + Plastoquinol (R09654, EC 1.3.5.5). Catalysed by 15-cis-phytoene desaturase: Chy400_2535.
5. 9,15,9'-tricis-zeta-Carotene <=> 9,9'-dicis-zeta-Carotene. Reaction R09655. No gene is listed for this step.
6. 9,9'-dicis-zeta-Carotene <=> 7,9,9'-tricis-Neurosporene. Reaction R09656. No gene is listed for this step.
7. 7,9,9'-tricis-Neurosporene <=> 7,9,7',9'-tetracis-Lycopene. Reaction R09658. No gene is listed for this step.
8. 7,9,7',9'-tetracis-Lycopene <=> Lycopene. Reaction R07512. No gene is listed for this step.
9. From the product of step 2: 15-cis-Phytoene <=> all-trans-Phytofluene. 15-cis-Phytoene + Acceptor <=> all-trans-Phytofluene + Reduced acceptor (R09692, EC 1.3.99.28, 1.3.99.29, 1.3.99.31). Catalysed by phytoene desaturase: Chy400_1535, Chy400_2611.
10. all-trans-Phytofluene <=> all-trans-zeta-Carotene. all-trans-Phytofluene + Acceptor <=> all-trans-zeta-Carotene + Reduced acceptor (R04787, EC 1.3.5.5, 1.3.99.28, 1.3.99.29, 1.3.99.31). Catalysed by 15-cis-phytoene desaturase: Chy400_2535; phytoene desaturase: Chy400_1535, Chy400_2611.
11. all-trans-zeta-Carotene <=> all-trans-Neurosporene. all-trans-zeta-Carotene + Reduced acceptor + Oxygen <=> all-trans-Neurosporene + 2 H2O + Acceptor (R04798, EC 1.3.99.26, 1.3.99.28, 1.3.99.31). Catalysed by phytoene desaturase: Chy400_1535, Chy400_2611.
12. all-trans-Neurosporene <=> Lycopene. all-trans-Neurosporene + Reduced acceptor + Oxygen <=> Lycopene + Acceptor + 2 H2O (R04800, EC 1.3.99.26, 1.3.99.31). Catalysed by phytoene desaturase: Chy400_1535, Chy400_2611.

[Reaction sequence 3]
1. Chorismate <=> Anthranilate. Chorismate + Ammonia <=> Anthranilate + Pyruvate + H2O (R00985, EC 4.1.3.27). Catalysed by anthranilate synthase component I: Chy400_1529; anthranilate synthase component II: Chy400_1875. Alternatively: Chorismate + L-Glutamine <=> Anthranilate + Pyruvate + L-Glutamate (R00986, EC 4.1.3.27). Catalysed by anthranilate synthase component I: Chy400_1529; anthranilate synthase component II: Chy400_1875.
2. Anthranilate <=> N-(5-Phospho-D-ribosyl)anthranilate. N-(5-Phospho-D-ribosyl)anthranilate + Diphosphate <=> Anthranilate + 5-Phospho-alpha-D-ribose 1-diphosphate (R01073, EC 2.4.2.18). Catalysed by anthranilate phosphoribosyltransferase: Chy400_1896.
3. N-(5-Phospho-D-ribosyl)anthranilate <=> 1-(2-Carboxyphenylamino)-1-deoxy-D-ribulose 5-phosphate (R03509, EC 5.3.1.24). Catalysed by phosphoribosylanthranilate isomerase: Chy400_2927.
4. 1-(2-Carboxyphenylamino)-1-deoxy-D-ribulose 5-phosphate <=> Indoleglycerol phosphate. 1-(2-Carboxyphenylamino)-1-deoxy-D-ribulose 5-phosphate <=> Indoleglycerol phosphate + CO2 + H2O (R03508, EC 4.1.1.48). Catalysed by indole-3-glycerol phosphate synthase: Chy400_1511.
5. Indoleglycerol phosphate <=> L-Tryptophan. L-Serine + Indoleglycerol phosphate <=> L-Tryptophan + D-Glyceraldehyde 3-phosphate + H2O (R02722, EC 4.2.1.20). Catalysed by tryptophan synthase alpha chain: Chy400_0739; tryptophan synthase beta chain: Chy400_2924; tryptophan synthase beta chain: Chy400_1532.

[Reaction sequence 4]
1. Acetyl-CoA + Oxaloacetate <=> Citrate. Citrate + CoA <=> Acetyl-CoA + H2O + Oxaloacetate (R00351, EC 2.3.3.1). Catalysed by citrate synthase: Chy400_4112.
2. Citrate <=> cis-Aconitate. Citrate <=> cis-Aconitate + H2O (R01325, EC 4.2.1.3). Catalysed by aconitate hydratase: Chy400_3402.
3. cis-Aconitate <=> Isocitrate. Isocitrate <=> cis-Aconitate + H2O (R01900, EC 4.2.1.3). Catalysed by aconitate hydratase: Chy400_3402.
4. Isocitrate <=> Glyoxylate. Isocitrate <=> Succinate + Glyoxylate (R00479, EC 4.1.3.1). Catalysed by isocitrate/methylisocitrate lyase: Chy400_4203.
5. Acetyl-CoA + Glyoxylate <=> (S)-Malate. (S)-Malate + CoA <=> Acetyl-CoA + H2O + Glyoxylate (R00472, EC 2.3.3.9). Catalysed by malate synthase: Chy400_3214.
6. (S)-Malate <=> Oxaloacetate. (S)-Malate + NAD+ <=> Oxaloacetate + NADH + H+ (R00342, EC 1.1.1.37). Catalysed by malate dehydrogenase: Chy400_0980.

[Reaction sequence 5]
1. L-Aspartate <=> 4-Phospho-L-aspartate. ATP + L-Aspartate <=> ADP + 4-Phospho-L-aspartate (R00480, EC 2.7.2.4). Catalysed by aspartate kinase: Chy400_2118.
2. 4-Phospho-L-aspartate <=> L-Aspartate 4-semialdehyde. L-Aspartate 4-semialdehyde + Orthophosphate + NADP+ <=> 4-Phospho-L-aspartate + NADPH + H+ (R02291, EC 1.2.1.11). Catalysed by aspartate-semialdehyde dehydrogenase: Chy400_0231.
3. L-Aspartate 4-semialdehyde <=> L-Homoserine. L-Homoserine + NAD+ <=> L-Aspartate 4-semialdehyde + NADH + H+ (R01773, EC 1.1.1.3). Catalysed by homoserine dehydrogenase: Chy400_2076, Chy400_3600; bifunctional aspartokinase / homoserine dehydrogenase 1: Chy400_2118. Alternatively: L-Homoserine + NADP+ <=> L-Aspartate 4-semialdehyde + NADPH + H+ (R01775, EC 1.1.1.3). Catalysed by homoserine dehydrogenase: Chy400_2076, Chy400_3600; bifunctional aspartokinase / homoserine dehydrogenase 1: Chy400_2118.
4. L-Homoserine <=> O-Phospho-L-homoserine. ATP + L-Homoserine <=> ADP + O-Phospho-L-homoserine (R01771, EC 2.7.1.39). Catalysed by homoserine kinase type II: Chy400_3557.
5. O-Phospho-L-homoserine <=> L-Threonine. O-Phospho-L-homoserine + H2O <=> L-Threonine + Orthophosphate (R01466, EC 4.2.3.1). Catalysed by threonine synthase: Chy400_2101.

[Reaction sequence 6]
1. 3-Methyl-2-oxobutanoic acid + Acetyl-CoA <=> alpha-Isopropylmalate. alpha-Isopropylmalate + CoA <=> Acetyl-CoA + 3-Methyl-2-oxobutanoic acid + H2O (R01213, EC 2.3.3.13). Catalysed by 2-isopropylmalate synthase: Chy400_0178.
2. alpha-Isopropylmalate <=> (2R,3S)-3-Isopropylmalate. alpha-Isopropylmalate <=> 2-Isopropylmaleate + H2O (R03968, EC 4.2.1.33). Catalysed by 3-isopropylmalate/(R)-2-methylmalate dehydratase large subunit: Chy400_0180; 3-isopropylmalate/(R)-2-methylmalate dehydratase small subunit: Chy400_0181. Then: (2R,3S)-3-Isopropylmalate <=> 2-Isopropylmaleate + H2O (R04001, EC 4.2.1.33). Catalysed by 3-isopropylmalate/(R)-2-methylmalate dehydratase large subunit: Chy400_0180; 3-isopropylmalate/(R)-2-methylmalate dehydratase small subunit: Chy400_0181.
3. (2R,3S)-3-Isopropylmalate => 4-Methyl-2-oxopentanoate. (2R,3S)-3-Isopropylmalate + NAD+ <=> (2S)-2-Isopropyl-3-oxosuccinate + NADH + H+ (R04426, EC 1.1.1.85). Catalysed by 3-isopropylmalate dehydrogenase: Chy400_0047. Then: 4-Methyl-2-oxopentanoate + CO2 <=> (2S)-2-Isopropyl-3-oxosuccinate (R01652). Non-enzymatic.

[Reaction sequence 7]
1. D-Glucose 1-phosphate <=> dTDP-glucose. dTTP + D-Glucose 1-phosphate <=> Diphosphate + dTDP-glucose (R02328, EC 2.7.7.24). Catalysed by glucose-1-phosphate thymidylyltransferase: Chy400_1904, Chy400_2096, Chy400_2122; UDP-N-acetylglucosamine diphosphorylase / glucose-1-phosphate thymidylyltransferase / UDP-N-acetylgalactosamine diphosphorylase / glucosamine-1-phosphate N-acetyltransferase / galactosamine-1-phosphate N-acetyltransferase: Chy400_1946.
2. dTDP-glucose <=> dTDP-4-oxo-6-deoxy-D-glucose. dTDP-glucose <=> dTDP-4-oxo-6-deoxy-D-glucose + H2O (R06513, EC 4.2.1.46). Catalysed by dTDP-glucose 4,6-dehydratase: Chy400_1333, Chy400_2490.
3. dTDP-4-oxo-6-deoxy-D-glucose <=> dTDP-4-dehydro-beta-L-rhamnose (R06514, EC 5.1.3.13). Catalysed by dTDP-4-dehydrorhamnose 3,5-epimerase: Chy400_1330.
4. dTDP-4-dehydro-beta-L-rhamnose <=> dTDP-L-rhamnose. dTDP-L-rhamnose + NADP+ <=> dTDP-4-dehydro-beta-L-rhamnose + NADPH + H+ (R02777, EC 1.1.1.133). Catalysed by dTDP-4-dehydrorhamnose reductase: Chy400_0435, Chy400_1219.

[Reaction sequence 8]
1. Dimethylallyl diphosphate + Isopentenyl diphosphate <=> Geranyl diphosphate. Dimethylallyl diphosphate + Isopentenyl diphosphate <=> Diphosphate + Geranyl diphosphate (R01658, EC 2.5.1.1). Catalysed by geranylgeranyl diphosphate synthase, type I: Chy400_2006.
2. Geranyl diphosphate + Isopentenyl diphosphate <=> trans,trans-Farnesyl diphosphate. Geranyl diphosphate + Isopentenyl diphosphate <=> Diphosphate + trans,trans-Farnesyl diphosphate (R02003, EC 2.5.1.10). Catalysed by geranylgeranyl diphosphate synthase, type I: Chy400_2006.
3. trans,trans-Farnesyl diphosphate + Isopentenyl diphosphate <=> Geranylgeranyl diphosphate. trans,trans-Farnesyl diphosphate + Isopentenyl diphosphate <=> Diphosphate + Geranylgeranyl diphosphate (R02061, EC 2.5.1.29). Catalysed by geranylgeranyl diphosphate synthase, type I: Chy400_2006.

[Reaction sequence 9]
1. L-Serine <=> O-Acetyl-L-serine. L-Serine + Acetyl-CoA <=> O-Acetyl-L-serine + CoA (R00586, EC 2.3.1.30). Catalysed by serine O-acetyltransferase: Chy400_1781, Chy400_1992.
2. O-Acetyl-L-serine + Hydrogen sulfide <=> L-Cysteine. O-Acetyl-L-serine + Hydrogen sulfide <=> L-Cysteine + Acetate (R00897, EC 2.5.1.47). Catalysed by cysteine synthase: Chy400_1463.

[Reaction sequence 10]
1. Pyruvate <=> (S)-2-Acetolactate. (S)-2-Acetolactate + CO2 <=> 2 Pyruvate (R00226, EC 2.2.1.6). Catalysed by acetolactate synthase I/II/III large subunit: Chy400_0175.
2. (S)-2-Acetolactate <=> 3-Hydroxy-3-methyl-2-oxobutanoic acid (R05071, EC 1.1.1.86). Catalysed by ketol-acid reductoisomerase: Chy400_0177.
3. 3-Hydroxy-3-methyl-2-oxobutanoic acid <=> (R)-2,3-Dihydroxy-3-methylbutanoate. (R)-2,3-Dihydroxy-3-methylbutanoate + NADP+ <=> 3-Hydroxy-3-methyl-2-oxobutanoic acid + NADPH + H+ (R04440, EC 1.1.1.86). Catalysed by ketol-acid reductoisomerase: Chy400_0177.
- Alternative to steps 2-3: (S)-2-Acetolactate => (R)-2,3-Dihydroxy-3-methylbutanoate. (R)-2,3-Dihydroxy-3-methylbutanoate + NADP+ <=> (S)-2-Acetolactate + NADPH + H+ (R04439, EC 1.1.1.86). Catalysed by ketol-acid reductoisomerase: Chy400_0177.
4. (R)-2,3-Dihydroxy-3-methylbutanoate <=> 3-Methyl-2-oxobutanoic acid. (R)-2,3-Dihydroxy-3-methylbutanoate <=> 3-Methyl-2-oxobutanoic acid + H2O (R04441, EC 4.2.1.9). Catalysed by dihydroxy-acid dehydratase: Chy400_3088.
5. 3-Methyl-2-oxobutanoic acid <=> L-Valine. L-Valine + 2-Oxoglutarate <=> 3-Methyl-2-oxobutanoic acid + L-Glutamate (R01214, EC 2.6.1.42). Catalysed by branched-chain amino acid aminotransferase: Chy400_0524, Chy400_1558.
6. New starting compound: 2-Oxobutanoate <=> (S)-2-Aceto-2-hydroxybutanoate. Pyruvate + 2-Oxobutanoate <=> (S)-2-Aceto-2-hydroxybutanoate + CO2 (R08648, EC 2.2.1.6). Catalysed by acetolactate synthase I/II/III large subunit: Chy400_0175.
7. (S)-2-Aceto-2-hydroxybutanoate <=> (R)-3-Hydroxy-3-methyl-2-oxopentanoate (R05069, EC 1.1.1.86). Catalysed by ketol-acid reductoisomerase: Chy400_0177.
8. (R)-3-Hydroxy-3-methyl-2-oxopentanoate <=> (R)-2,3-Dihydroxy-3-methylpentanoate. (R)-2,3-Dihydroxy-3-methylpentanoate + NADP+ <=> (R)-3-Hydroxy-3-methyl-2-oxopentanoate + NADPH + H+ (R05068, EC 1.1.1.86). Catalysed by ketol-acid reductoisomerase: Chy400_0177.
9. (R)-2,3-Dihydroxy-3-methylpentanoate <=> (S)-3-Methyl-2-oxopentanoic acid. (R)-2,3-Dihydroxy-3-methylpentanoate <=> (S)-3-Methyl-2-oxopentanoic acid + H2O (R05070, EC 4.2.1.9). Catalysed by dihydroxy-acid dehydratase: Chy400_3088.
10. (S)-3-Methyl-2-oxopentanoic acid <=> L-Isoleucine. L-Isoleucine + 2-Oxoglutarate <=> (S)-3-Methyl-2-oxopentanoic acid + L-Glutamate (R02199, EC 2.6.1.42). Catalysed by branched-chain amino acid aminotransferase: Chy400_0524, Chy400_1558.

[Reaction sequence 11 (genes listed for only part of it)]
1. L-Glutamate <=> L-Glutamyl-tRNA(Glu). tRNA(Glu) + L-Glutamate + ATP <=> L-Glutamyl-tRNA(Glu) + Diphosphate + AMP (R05578, EC 6.1.1.17). Catalysed by glutamyl-tRNA synthetase: Chy400_1668.
2. L-Glutamyl-tRNA(Glu) <=> (S)-4-Amino-5-oxopentanoate. L-Glutamyl-tRNA(Glu) + NADPH + H+ <=> (S)-4-Amino-5-oxopentanoate + tRNA(Glu) + NADP+ (R04109, EC 1.2.1.70). Catalysed by glutamyl-tRNA reductase: Chy400_2802.
3. (S)-4-Amino-5-oxopentanoate <=> 5-Aminolevulinate. 5-Aminolevulinate <=> (S)-4-Amino-5-oxopentanoate (R02272, EC 5.4.3.8). Catalysed by glutamate-1-semialdehyde 2,1-aminomutase: Chy400_2807, Chy400_4104.
4. 5-Aminolevulinate <=> Porphobilinogen. 2 5-Aminolevulinate <=> Porphobilinogen + 2 H2O (R00036, EC 4.2.1.24). Catalysed by porphobilinogen synthase: Chy400_2805.
5. Porphobilinogen <=> Hydroxymethylbilane. 4 Porphobilinogen + H2O <=> Hydroxymethylbilane + 4 Ammonia (R00084, EC 2.5.1.61). Catalysed by hydroxymethylbilane synthase: Chy400_2803.
6. Hydroxymethylbilane <=> Uroporphyrinogen III. Hydroxymethylbilane <=> Uroporphyrinogen III + H2O (R03165, EC 4.2.1.75). Catalysed by uroporphyrinogen-III synthase: Chy400_2804.
7. Uroporphyrinogen III <=> Coproporphyrinogen III. Uroporphyrinogen III <=> Coproporphyrinogen III + 4 CO2 (R03197, EC 4.1.1.37). Catalysed by uroporphyrinogen decarboxylase: Chy400_2806.
8. Coproporphyrinogen III <=> Protoporphyrinogen IX. Coproporphyrinogen III + Oxygen <=> Protoporphyrinogen IX + 2 CO2 + 2 H2O (R03220, EC 1.3.3.3). Catalysed by coproporphyrinogen III oxidase: Chy400_2808. Alternatively: Coproporphyrinogen III + 2 S-Adenosyl-L-methionine <=> Protoporphyrinogen IX + 2 CO2 + 2 L-Methionine + 2 5'-Deoxyadenosine (R06895, EC 1.3.98.3). Catalysed by oxygen-independent coproporphyrinogen III oxidase: Chy400_0694.
9. Protoporphyrinogen IX <=> Protoporphyrin. Protoporphyrinogen IX + 3 Oxygen <=> Protoporphyrin + 3 Hydrogen peroxide (R03222, EC 1.3.3.4). Catalysed by protoporphyrinogen/coproporphyrinogen III oxidase: Chy400_0695.
10. Protoporphyrin <=> Heme. Reaction R00310. No gene is listed for this step.

[Reaction sequence 12 (genes listed for only part of it)]
1. GTP <=> 2,5-Diamino-6-(5-phospho-D-ribosylamino)pyrimidin-4(3H)-one. GTP + 4 H2O <=> Formate + 2,5-Diamino-6-(5-phospho-D-ribosylamino)pyrimidin-4(3H)-one + 2 Orthophosphate (R00425, EC 3.5.4.25). Catalysed by GTP cyclohydrolase II: Chy400_0386; 3,4-dihydroxy 2-butanone 4-phosphate synthase / GTP cyclohydrolase II: Chy400_2372.
2. 2,5-Diamino-6-(5-phospho-D-ribosylamino)pyrimidin-4(3H)-one <=> 5-Amino-6-(5'-phosphoribosylamino)uracil. 2,5-Diamino-6-(5-phospho-D-ribosylamino)pyrimidin-4(3H)-one + H2O <=> 5-Amino-6-(5'-phosphoribosylamino)uracil + Ammonia (R03459, EC 3.5.4.26). Catalysed by diaminohydroxyphosphoribosylaminopyrimidine deaminase / 5-amino-6-(5-phosphoribosylamino)uracil reductase: Chy400_2370.
3. 5-Amino-6-(5'-phosphoribosylamino)uracil <=> 5-Amino-6-(5'-phospho-D-ribitylamino)uracil. 5-Amino-6-(5'-phospho-D-ribitylamino)uracil + NADP+ <=> 5-Amino-6-(5'-phosphoribosylamino)uracil + NADPH + H+ (R03458, EC 1.1.1.193). Catalysed by diaminohydroxyphosphoribosylaminopyrimidine deaminase / 5-amino-6-(5-phosphoribosylamino)uracil reductase: Chy400_2370.
4. 5-Amino-6-(5'-phospho-D-ribitylamino)uracil <=> 5-Amino-6-(1-D-ribitylamino)uracil. Reaction R07280. No gene is listed for this step.
5. New starting compound: D-Ribulose 5-phosphate <=> L-3,4-Dihydroxybutan-2-one 4-phosphate. D-Ribulose 5-phosphate <=> L-3,4-Dihydroxybutan-2-one 4-phosphate + Formate (R07281, EC 4.1.99.12). Catalysed by 3,4-dihydroxy 2-butanone 4-phosphate synthase / GTP cyclohydrolase II: Chy400_2372.
6. 5-Amino-6-(1-D-ribitylamino)uracil + L-3,4-Dihydroxybutan-2-one 4-phosphate <=> 6,7-Dimethyl-8-(D-ribityl)lumazine. 5-Amino-6-(1-D-ribitylamino)uracil + L-3,4-Dihydroxybutan-2-one 4-phosphate <=> 6,7-Dimethyl-8-(D-ribityl)lumazine + 2 H2O + Orthophosphate (R04457, EC 2.5.1.78). Catalysed by 6,7-dimethyl-8-ribityllumazine synthase: Chy400_2373.
7. 6,7-Dimethyl-8-(D-ribityl)lumazine <=> Riboflavin. 2 6,7-Dimethyl-8-(D-ribityl)lumazine <=> Riboflavin + 5-Amino-6-(1-D-ribitylamino)uracil (R00066, EC 2.5.1.9). Catalysed by riboflavin synthase: Chy400_2371.
8. Riboflavin <=> FMN. ATP + Riboflavin <=> ADP + FMN (R00549, EC 2.7.1.26). Catalysed by riboflavin kinase / FMN adenylyltransferase: Chy400_3200.
9. FMN <=> FAD. ATP + FMN <=> Diphosphate + FAD (R00161, EC 2.7.7.2). Catalysed by riboflavin kinase / FMN adenylyltransferase: Chy400_3200.

[Reaction sequence 13 (genes listed for only part of it)]
1. Chorismate <=> Isochorismate (R01717, EC 5.4.4.2). Catalysed by menaquinone-specific isochorismate synthase: Chy400_3941.
2. Isochorismate <=> 2-Succinyl-5-enolpyruvyl-6-hydroxy-3-cyclohexene-1-carboxylate. Isochorismate + 2-Oxoglutarate <=> 2-Succinyl-5-enolpyruvyl-6-hydroxy-3-cyclohexene-1-carboxylate + CO2 (R08165, EC 2.2.1.9). Catalysed by 2-succinyl-5-enolpyruvyl-6-hydroxy-3-cyclohexene-1-carboxylate synthase: Chy400_3942.
3. 2-Succinyl-5-enolpyruvyl-6-hydroxy-3-cyclohexene-1-carboxylate <=> (1R,6R)-6-Hydroxy-2-succinylcyclohexa-2,4-diene-1-carboxylate. 2-Succinyl-5-enolpyruvyl-6-hydroxy-3-cyclohexene-1-carboxylate <=> (1R,6R)-6-Hydroxy-2-succinylcyclohexa-2,4-diene-1-carboxylate + Pyruvate (R08166, EC 4.2.99.20). Catalysed by 2-succinyl-6-hydroxy-2,4-cyclohexadiene-1-carboxylate synthase: Chy400_0095.
4. (1R,6R)-6-Hydroxy-2-succinylcyclohexa-2,4-diene-1-carboxylate <=> 2-Succinylbenzoate. 2-Succinylbenzoate + H2O <=> (1R,6R)-6-Hydroxy-2-succinylcyclohexa-2,4-diene-1-carboxylate (R04031, EC 4.2.1.113). Catalysed by o-succinylbenzoate synthase: Chy400_0934.
5. 2-Succinylbenzoate <=> 2-Succinylbenzoyl-CoA. ATP + 2-Succinylbenzoate + CoA <=> AMP + Diphosphate + 2-Succinylbenzoyl-CoA (R04030, EC 6.2.1.26). Catalysed by o-succinylbenzoate---CoA ligase: Chy400_0103.
6. 2-Succinylbenzoyl-CoA <=> 1,4-Dihydroxy-2-naphthoyl-CoA. 2-Succinylbenzoyl-CoA <=> 1,4-Dihydroxy-2-naphthoyl-CoA + H2O (R07263, EC 4.1.3.36). Catalysed by naphthoate synthase: Chy400_0100.
7. 1,4-Dihydroxy-2-naphthoyl-CoA <=> 1,4-Dihydroxy-2-naphthoate. Reaction R07262. No gene is listed for this step.
8. 1,4-Dihydroxy-2-naphthoate + all-trans-Polyprenyl diphosphate <=> Demethylmenaquinol. all-trans-Polyprenyl diphosphate + 1,4-Dihydroxy-2-naphthoate <=> Demethylmenaquinol + Diphosphate + CO2 (R10757, EC 2.5.1.74). Catalysed by 1,4-dihydroxy-2-naphthoate polyprenyltransferase: Chy400_0101, Chy400_3687.
9. Demethylmenaquinol <=> Menaquinol. Demethylmenaquinol + S-Adenosyl-L-methionine <=> Menaquinol + S-Adenosyl-L-homocysteine (R09736, EC 2.1.1.163). Catalysed by demethylmenaquinone methyltransferase / 2-methoxy-6-polyprenyl-1,4-benzoquinol methylase: Chy400_3931.

[Reaction sequence 14 (genes listed for only part of it)]
1. L-Glutamyl-tRNA(Glu) <=> (S)-4-Amino-5-oxopentanoate. Reaction R04109 (Chy400_2802), as in step 2 of reaction sequence 11.
2. (S)-4-Amino-5-oxopentanoate <=> 5-Aminolevulinate. Reaction R02272 (Chy400_2807, Chy400_4104), as in step 3 of reaction sequence 11.
3. 5-Aminolevulinate <=> Porphobilinogen. Reaction R00036 (Chy400_2805), as in step 4 of reaction sequence 11.
4. Porphobilinogen <=> Hydroxymethylbilane. Reaction R00084 (Chy400_2803), as in step 5 of reaction sequence 11.
5. Hydroxymethylbilane <=> Uroporphyrinogen III. Reaction R03165 (Chy400_2804), as in step 6 of reaction sequence 11.
6. Uroporphyrinogen III <=> Precorrin 2. 2 S-Adenosyl-L-methionine + Uroporphyrinogen III <=> 2 S-Adenosyl-L-homocysteine + Precorrin 2 (R03194, EC 2.1.1.107). Catalysed by uroporphyrin-III C-methyltransferase: Chy400_0743, Chy400_2771.
7. Precorrin 2 <=> Sirohydrochlorin. Precorrin 2 + NAD+ <=> Sirohydrochlorin + NADH + H+ (R03947, EC 1.3.1.76). Catalysed by precorrin-2 dehydrogenase: Chy400_0744.
8. Sirohydrochlorin <=> Siroheme. Reaction R02864. No gene is listed for this step.

[Reaction sequence 15 (genes listed for only part of it)]
1. L-Aspartate <=> 4-Phospho-L-aspartate. Reaction R00480 (Chy400_2118), as in step 1 of reaction sequence 5.
2. 4-Phospho-L-aspartate <=> L-Aspartate 4-semialdehyde. Reaction R02291 (Chy400_0231), as in step 2 of reaction sequence 5.
3. L-Aspartate 4-semialdehyde <=> (2S,4S)-4-Hydroxy-2,3,4,5-tetrahydrodipicolinate. L-Aspartate 4-semialdehyde + Pyruvate <=> (2S,4S)-4-Hydroxy-2,3,4,5-tetrahydrodipicolinate + H2O (R10147, EC 4.3.3.7). Catalysed by 4-hydroxy-tetrahydrodipicolinate synthase: Chy400_2121.
4. (2S,4S)-4-Hydroxy-2,3,4,5-tetrahydrodipicolinate <=> 2,3,4,5-Tetrahydrodipicolinate. 2,3,4,5-Tetrahydrodipicolinate + NAD+ + H2O <=> (2S,4S)-4-Hydroxy-2,3,4,5-tetrahydrodipicolinate + NADH + H+ (R04198, EC 1.17.1.8). Catalysed by 4-hydroxy-tetrahydrodipicolinate reductase: Chy400_1397. Alternatively: 2,3,4,5-Tetrahydrodipicolinate + NADP+ + H2O <=> (2S,4S)-4-Hydroxy-2,3,4,5-tetrahydrodipicolinate + NADPH + H+ (R04199, EC 1.17.1.8). Catalysed by 4-hydroxy-tetrahydrodipicolinate reductase: Chy400_1397.
5. 2,3,4,5-Tetrahydrodipicolinate <=> LL-2,6-Diaminoheptanedioate. Reaction R07613. No gene is listed for this step.
6. LL-2,6-Diaminoheptanedioate <=> meso-2,6-Diaminoheptanedioate. Reaction R02735. No gene is listed for this step.
7. meso-2,6-Diaminoheptanedioate <=> L-Lysine. meso-2,6-Diaminoheptanedioate <=> L-Lysine + CO2 (R00451, EC 4.1.1.20). Catalysed by diaminopimelate decarboxylase: Chy400_0622.

[Reaction sequence 16 (genes listed for only part of it)]
1. Phosphoenolpyruvate + D-Erythrose 4-phosphate <=> 2-Dehydro-3-deoxy-D-arabino-heptonate 7-phosphate. Phosphoenolpyruvate + D-Erythrose 4-phosphate + H2O <=> 2-Dehydro-3-deoxy-D-arabino-heptonate 7-phosphate + Orthophosphate (R01826, EC 2.5.1.54). Catalysed by 3-deoxy-7-phosphoheptulonate synthase: Chy400_2120; 3-deoxy-7-phosphoheptulonate synthase: Chy400_0753, Chy400_2402.
2. 2-Dehydro-3-deoxy-D-arabino-heptonate 7-phosphate <=> 3-Dehydroquinate. 2-Dehydro-3-deoxy-D-arabino-heptonate 7-phosphate <=> 3-Dehydroquinate + Orthophosphate (R03083, EC 4.2.3.4). Catalysed by 3-dehydroquinate synthase: Chy400_2267.
3. 3-Dehydroquinate <=> 3-Dehydroshikimate. 3-Dehydroquinate <=> 3-Dehydroshikimate + H2O (R03084, EC 4.2.1.10). Catalysed by 3-dehydroquinate dehydratase II: Chy400_0419.
4. 3-Dehydroshikimate <=> Shikimate. Reaction R02413. No gene is listed for this step.
5. Shikimate <=> Shikimate 3-phosphate. ATP + Shikimate <=> ADP + Shikimate 3-phosphate (R02412, EC 2.7.1.71). Catalysed by shikimate kinase: Chy400_3372.
6. Shikimate 3-phosphate <=> 5-O-(1-Carboxyvinyl)-3-phosphoshikimate. Phosphoenolpyruvate + Shikimate 3-phosphate <=> Orthophosphate + 5-O-(1-Carboxyvinyl)-3-phosphoshikimate (R03460, EC 2.5.1.19). Catalysed by 3-phosphoshikimate 1-carboxyvinyltransferase: Chy400_0062.
7. 5-O-(1-Carboxyvinyl)-3-phosphoshikimate <=> Chorismate. 5-O-(1-Carboxyvinyl)-3-phosphoshikimate <=> Chorismate + Orthophosphate (R01714, EC 4.2.3.5). Catalysed by chorismate synthase: Chy400_2720.

[Reaction sequence 17 (genes listed for only part of it)]
1. Acetyl-CoA <=> Acetoacetyl-CoA. 2 Acetyl-CoA <=> CoA + Acetoacetyl-CoA (R00238, EC 2.3.1.16, 2.3.1.9). Catalysed by acetyl-CoA C-acetyltransferase: Chy400_0249, Chy400_1584, Chy400_1673; acetyl-CoA acyltransferase: Chy400_3476.
2. Acetoacetyl-CoA + Acetyl-CoA <=> (S)-3-Hydroxy-3-methylglutaryl-CoA. (S)-3-Hydroxy-3-methylglutaryl-CoA + CoA <=> Acetyl-CoA + H2O + Acetoacetyl-CoA (R01978, EC 2.3.3.10). Catalysed by hydroxymethylglutaryl-CoA synthase: Chy400_0250.
3. (S)-3-Hydroxy-3-methylglutaryl-CoA <=> (R)-Mevalonate. (R)-Mevalonate + CoA + 2 NAD+ <=> (S)-3-Hydroxy-3-methylglutaryl-CoA + 2 NADH + 2 H+ (R02081, EC 1.1.1.88). Catalysed by hydroxymethylglutaryl-CoA reductase: Chy400_0251.
4. (R)-Mevalonate <=> (R)-5-Phosphomevalonate. ATP + (R)-Mevalonate <=> ADP + (R)-5-Phosphomevalonate (R02245, EC 2.7.1.36). Catalysed by mevalonate kinase: Chy400_0955.
5. (R)-5-Phosphomevalonate <=> trans-Anhydromevalonate 5-phosphate. Reaction R12894. No gene is listed for this step.
6. trans-Anhydromevalonate 5-phosphate <=> Isopentenyl phosphate. Reaction R12895. No gene is listed for this step.

Name of this pathway: Biosynthesis of secondary metabolites - Chloroflexus aurantiacus Y-400-fl
KEGG pathway chl01110
Class: Pathway map
